Pathway: Microbial metabolism in diverse environments - Bacillus anthracis H9401 (part 1 of 2)
KEGG pathway bax01120
Organism: Bacillus anthracis H9401 (Prokaryotes > Bacteria > Bacilli > Bacillus)
Derived from the reference map by orthology, which does not show that the pathway is active here.
Class: Pathway map

Pentose phosphate pathway (Pentose phosphate cycle) (module M00004, complete in this genome)
1. beta-D-Glucose 6-phosphate <=> D-Glucono-1,5-lactone 6-phosphate. beta-D-Glucose 6-phosphate + NADP+ <=> D-Glucono-1,5-lactone 6-phosphate + NADPH + H+ (R02736, EC 1.1.1.363, 1.1.1.49). Catalysed by glucose-6-phosphate 1-dehydrogenase: H9401_3266. Alternatively: beta-D-Glucose 6-phosphate + NAD+ <=> D-Glucono-1,5-lactone 6-phosphate + NADH + H+ (R10907, EC 1.1.1.363). Catalysed by glucose-6-phosphate 1-dehydrogenase: H9401_3266.
2. D-Glucono-1,5-lactone 6-phosphate <=> 6-Phospho-D-gluconate. D-Glucono-1,5-lactone 6-phosphate + H2O <=> 6-Phospho-D-gluconate (R02035, EC 3.1.1.31). Catalysed by 6-phosphogluconolactonase: H9401_3260.
3. 6-Phospho-D-gluconate <=> D-Ribulose 5-phosphate. 6-Phospho-D-gluconate + NADP+ <=> D-Ribulose 5-phosphate + CO2 + NADPH + H+ (R01528, EC 1.1.1.44). Catalysed by 6-phosphogluconate dehydrogenase: H9401_0157, H9401_3264. Alternatively: 6-Phospho-D-gluconate + NAD+ <=> D-Ribulose 5-phosphate + CO2 + NADH + H+ (R10221, EC 1.1.1.343). Catalysed by 6-phosphogluconate dehydrogenase: H9401_0157, H9401_3264.
4. D-Ribulose 5-phosphate <=> D-Xylulose 5-phosphate (R01529, EC 5.1.3.1). Catalysed by ribulose-phosphate 3-epimerase: H9401_3809.
5. From the product of step 3: D-Ribulose 5-phosphate <=> D-Ribose 5-phosphate. D-Ribose 5-phosphate <=> D-Ribulose 5-phosphate (R01056, EC 5.3.1.6). Catalysed by ribose 5-phosphate isomerase A: H9401_2661; ribose 5-phosphate isomerase B: H9401_5304.
6. D-Ribose 5-phosphate + D-Xylulose 5-phosphate <=> Sedoheptulose 7-phosphate + D-Glyceraldehyde 3-phosphate. Sedoheptulose 7-phosphate + D-Glyceraldehyde 3-phosphate <=> D-Ribose 5-phosphate + D-Xylulose 5-phosphate (R01641, EC 2.2.1.1). Catalysed by transketolase: H9401_3265, H9401_3562.
7. Sedoheptulose 7-phosphate + D-Glyceraldehyde 3-phosphate <=> D-Erythrose 4-phosphate + D-Fructose 6-phosphate (R08575, EC 2.2.1.2). Catalysed by transaldolase: H9401_0642, H9401_3263.
8. D-Erythrose 4-phosphate + D-Xylulose 5-phosphate <=> D-Fructose 6-phosphate + D-Glyceraldehyde 3-phosphate. D-Fructose 6-phosphate + D-Glyceraldehyde 3-phosphate <=> D-Erythrose 4-phosphate + D-Xylulose 5-phosphate (R01067, EC 2.2.1.1). Catalysed by transketolase: H9401_3265, H9401_3562.
9. D-Fructose 6-phosphate <=> alpha-D-Glucose 6-phosphate. alpha-D-Glucose 6-phosphate <=> D-Fructose 6-phosphate (R13199, EC 5.3.1.9). Catalysed by glucose-6-phosphate isomerase: H9401_4897.
10. alpha-D-Glucose 6-phosphate <=> beta-D-Glucose 6-phosphate (R02739, EC 5.3.1.9). Catalysed by glucose-6-phosphate isomerase: H9401_4897.

Methylcitrate cycle (module M00982, complete in this genome)
1. Oxaloacetate + Propanoyl-CoA <=> 2-Methylcitrate. 2-Methylcitrate + CoA <=> Propanoyl-CoA + Oxaloacetate + H2O (R00931, EC 2.3.3.5). Catalysed by 2-methylcitrate synthase: H9401_4617.
2. 2-Methylcitrate <=> 2-Methyl-trans-aconitate. Reaction R11263. No gene is listed for this step.
3. 2-Methyl-trans-aconitate <=> (Z)-But-2-ene-1,2,3-tricarboxylate. Reaction R11264. No gene is listed for this step.
- Alternative to steps 2-3: 2-Methylcitrate <=> (Z)-But-2-ene-1,2,3-tricarboxylate. 2-Methylcitrate <=> (Z)-But-2-ene-1,2,3-tricarboxylate + H2O (R04424, EC 4.2.1.79). Catalysed by 2-methylcitrate dehydratase: H9401_2229.
4. (Z)-But-2-ene-1,2,3-tricarboxylate <=> (2S,3R)-3-Hydroxybutane-1,2,3-tricarboxylate. (2S,3R)-3-Hydroxybutane-1,2,3-tricarboxylate <=> (Z)-But-2-ene-1,2,3-tricarboxylate + H2O (R04425, EC 4.2.1.99). Catalysed by aconitate hydratase A / 2-methylisocitrate dehydratase: H9401_3495.
5. (2S,3R)-3-Hydroxybutane-1,2,3-tricarboxylate <=> Succinate. (2S,3R)-3-Hydroxybutane-1,2,3-tricarboxylate <=> Pyruvate + Succinate (R00409, EC 4.1.3.30). Catalysed by isocitrate/methylisocitrate lyase: H9401_1068; methylisocitrate lyase: H9401_2230.
6. Succinate <=> Fumarate. Quinone + Succinate <=> Hydroquinone + Fumarate (R02164, EC 1.3.5.1). Catalysed by succinate dehydrogenase flavoprotein subunit: H9401_4537; succinate dehydrogenase iron-sulfur subunit: H9401_4536; succinate dehydrogenase cytochrome b subunit: H9401_4538.
7. Fumarate <=> (S)-Malate. (S)-Malate <=> Fumarate + H2O (R01082, EC 4.2.1.2). Catalysed by fumarate hydratase, class I: H9401_0403; fumarate hydratase, class II: H9401_1670.
8. (S)-Malate <=> Oxaloacetate. (S)-Malate + NAD+ <=> Oxaloacetate + NADH + H+ (R00342, EC 1.1.1.37). Catalysed by malate dehydrogenase: H9401_4615. Alternatively: (S)-Malate + Quinone <=> Oxaloacetate + Hydroquinone (R00361, EC 1.1.5.4). Catalysed by malate dehydrogenase (quinone): H9401_2836.

Phosphate acetyltransferase-acetate kinase pathway, acetyl-CoA => acetate (module M00579, complete in this genome)
1. Acetyl-CoA <=> Acetyl phosphate. Acetyl-CoA + Orthophosphate <=> CoA + Acetyl phosphate (R00230, EC 2.3.1.8). Catalysed by phosphate acetyltransferase: H9401_5378.
2. Acetyl phosphate <=> Acetate. ATP + Acetate <=> ADP + Acetyl phosphate (R00315, EC 2.7.2.1). Catalysed by acetate kinase: H9401_4664.

Reductive pentose phosphate cycle (Calvin cycle) (module M00165, partly present)
1. CO2 + D-Ribulose 1,5-bisphosphate <=> 3-Phospho-D-glycerate. Reaction R00024. No gene is listed for this step.
2. 3-Phospho-D-glycerate <=> 3-Phospho-D-glyceroyl phosphate. ATP + 3-Phospho-D-glycerate <=> ADP + 3-Phospho-D-glyceroyl phosphate (R01512, EC 2.7.2.3). Catalysed by phosphoglycerate kinase: H9401_5118.
3. 3-Phospho-D-glyceroyl phosphate <=> D-Glyceraldehyde 3-phosphate. D-Glyceraldehyde 3-phosphate + Orthophosphate + NAD+ <=> 3-Phospho-D-glyceroyl phosphate + NADH + H+ (R01061, EC 1.2.1.12, 1.2.1.59). Catalysed by glyceraldehyde 3-phosphate dehydrogenase (phosphorylating): H9401_5119; glyceraldehyde-3-phosphate dehydrogenase (NAD(P)+) (phosphorylating): H9401_4606. Alternatively: D-Glyceraldehyde 3-phosphate + Orthophosphate + NADP+ <=> 3-Phospho-D-glyceroyl phosphate + NADPH + H+ (R01063, EC 1.2.1.59). Catalysed by glyceraldehyde-3-phosphate dehydrogenase (NAD(P)+) (phosphorylating): H9401_4606.
4. D-Glyceraldehyde 3-phosphate <=> Glycerone phosphate (R01015, EC 5.3.1.1). Catalysed by triosephosphate isomerase (TIM): H9401_5117.
5. D-Glyceraldehyde 3-phosphate + Glycerone phosphate <=> D-Fructose 1,6-bisphosphate. D-Fructose 1,6-bisphosphate <=> Glycerone phosphate + D-Glyceraldehyde 3-phosphate (R01068, EC 4.1.2.13). Catalysed by fructose-bisphosphate aldolase, class II: H9401_2391, H9401_5321.
6. D-Fructose 1,6-bisphosphate <=> D-Fructose 6-phosphate. D-Fructose 1,6-bisphosphate + H2O <=> D-Fructose 6-phosphate + Orthophosphate (R00762, EC 3.1.3.11). Catalysed by fructose-1,6-bisphosphatase II: H9401_4960, H9401_5319.
7. D-Fructose 6-phosphate + D-Glyceraldehyde 3-phosphate <=> D-Erythrose 4-phosphate + D-Xylulose 5-phosphate. Reaction R01067 (H9401_3265, H9401_3562), as in step 8 of module M00004.
8. D-Erythrose 4-phosphate + Glycerone phosphate <=> Sedoheptulose 1,7-bisphosphate. Sedoheptulose 1,7-bisphosphate <=> Glycerone phosphate + D-Erythrose 4-phosphate (R01829, EC 4.1.2.13). Catalysed by fructose-bisphosphate aldolase, class II: H9401_2391, H9401_5321.
9. From the product of step 7: D-Erythrose 4-phosphate + D-Fructose 6-phosphate <=> Sedoheptulose 7-phosphate + D-Glyceraldehyde 3-phosphate. Reaction R08575 (H9401_0642, H9401_3263), as in step 7 of module M00004.
10. From the product of step 8: Sedoheptulose 1,7-bisphosphate <=> Sedoheptulose 7-phosphate. Reaction R01845. No gene is listed for this step.
11. Sedoheptulose 7-phosphate + D-Glyceraldehyde 3-phosphate <=> D-Ribose 5-phosphate + D-Xylulose 5-phosphate. Reaction R01641 (H9401_3265, H9401_3562), as in step 6 of module M00004.
12. D-Ribose 5-phosphate <=> D-Ribulose 5-phosphate. Reaction R01056 (H9401_2661, H9401_5304), as in step 5 of module M00004.
13. From the product of step 11: D-Xylulose 5-phosphate <=> D-Ribulose 5-phosphate. Reaction R01529 (H9401_3809), as in step 4 of module M00004.
14. D-Ribulose 5-phosphate <=> D-Ribulose 1,5-bisphosphate. Reaction R01523. No gene is listed for this step.

Reductive citrate cycle (Arnon-Buchanan cycle) (module M00173, partly present)
1. Acetyl-CoA <=> Pyruvate. 2 Reduced ferredoxin + Acetyl-CoA + CO2 + 2 H+ <=> 2 Oxidized ferredoxin + Pyruvate + CoA (R01196, EC 1.2.7.11). Catalysed by 2-oxoglutarate/2-oxoacid ferredoxin oxidoreductase subunit alpha: H9401_3724; 2-oxoglutarate/2-oxoacid ferredoxin oxidoreductase subunit beta: H9401_3723.
2. Pyruvate <=> Phosphoenolpyruvate. Reaction R00199 or R00206. No gene is listed for this step.
3. Phosphoenolpyruvate <=> Oxaloacetate. Reaction R00345. No gene is listed for this step.
- Alternative to steps 2-3: Pyruvate <=> Oxaloacetate. ATP + Pyruvate + HCO3- <=> ADP + Orthophosphate + Oxaloacetate (R00344, EC 6.4.1.1). Catalysed by pyruvate carboxylase: H9401_3964.
4. Oxaloacetate <=> (S)-Malate. Reaction R00342 (H9401_4615), as in step 8 of module M00982.
5. (S)-Malate <=> Fumarate. Reaction R01082 (H9401_0403, H9401_1670), as in step 7 of module M00982.
6. Fumarate <=> Succinate. Reaction R02164 (H9401_4537, H9401_4536, H9401_4538), as in step 6 of module M00982.
7. Succinate <=> Succinyl-CoA. ATP + Succinate + CoA <=> ADP + Orthophosphate + Succinyl-CoA (R00405, EC 6.2.1.5). Catalysed by succinyl-CoA synthetase alpha subunit: H9401_3784; succinyl-CoA synthetase beta subunit: H9401_3785.
8. Succinyl-CoA <=> 2-Oxoglutarate. 2 Reduced ferredoxin + Succinyl-CoA + CO2 + 2 H+ <=> 2 Oxidized ferredoxin + 2-Oxoglutarate + CoA (R01197, EC 1.2.7.11, 1.2.7.3). Catalysed by 2-oxoglutarate/2-oxoacid ferredoxin oxidoreductase subunit alpha: H9401_3724; 2-oxoglutarate/2-oxoacid ferredoxin oxidoreductase subunit beta: H9401_3723.
9. 2-Oxoglutarate <=> Isocitrate. Isocitrate + NADP+ <=> 2-Oxoglutarate + CO2 + NADPH + H+ (R00267, EC 1.1.1.42). Catalysed by isocitrate dehydrogenase: H9401_4616.
10. Isocitrate <=> cis-Aconitate. Isocitrate <=> cis-Aconitate + H2O (R01900, EC 4.2.1.3). Catalysed by aconitate hydratase: H9401_3495.
11. cis-Aconitate <=> Citrate. Citrate <=> cis-Aconitate + H2O (R01325, EC 4.2.1.3). Catalysed by aconitate hydratase: H9401_3495.
12. Citrate <=> (3S)-Citryl-CoA. Reaction R01322. No gene is listed for this step.
13. (3S)-Citryl-CoA <=> Oxaloacetate + Acetyl-CoA. Reaction R00354. No gene is listed for this step.

Assimilatory sulfate reduction, sulfate => H2S (module M00176, partly present)
1. Sulfate <=> Adenylyl sulfate. ATP + Sulfate <=> Diphosphate + Adenylyl sulfate (R00529, EC 2.7.7.4). Catalysed by sulfate adenylyltransferase: H9401_1355.
2. Adenylyl sulfate <=> 3'-Phosphoadenylyl sulfate. ATP + Adenylyl sulfate <=> ADP + 3'-Phosphoadenylyl sulfate (R00509, EC 2.7.1.25). Catalysed by adenylylsulfate kinase: H9401_1356.
3. 3'-Phosphoadenylyl sulfate <=> Sulfite. Thioredoxin + 3'-Phosphoadenylyl sulfate <=> Thioredoxin disulfide + Sulfite + Adenosine 3',5'-bisphosphate (R02021, EC 1.8.4.8). Catalysed by phosphoadenosine phosphosulfate reductase: H9401_1354.
4. Sulfite <=> Hydrogen sulfide. Hydrogen sulfide + 3 NADP+ + 3 H2O <=> Sulfite + 3 NADPH + 3 H+ (R00858, EC 1.8.1.2). Catalysed by sulfite reductase (NADPH) flavoprotein alpha-component: H9401_4784.

Assimilatory nitrate reduction, nitrate => ammonia (module M00531, partly present)
1. Nitrate <=> Nitrite. Nitrite + Acceptor + H2O <=> Nitrate + Reduced acceptor (R00798, EC 1.7.99.-). Catalysed by nitrate reductase / nitrite oxidoreductase, alpha subunit: H9401_2018; nitrate reductase / nitrite oxidoreductase, beta subunit: H9401_2019; nitrate reductase gamma subunit: H9401_2021.
2. Nitrite <=> Ammonia. Ammonia + 2 H2O + 6 Oxidized ferredoxin <=> Nitrite + 6 Reduced ferredoxin + 6 H+ (R00790, EC 1.7.7.1). Catalysed by ferredoxin-nitrite reductase: H9401_1357. Alternatively: Ammonia + 3 NAD+ + 2 H2O <=> Nitrite + 3 NADH + 3 H+ (R00787, EC 1.7.1.4). Catalysed by nitrite reductase [NAD(P)H] small subunit: H9401_2037; nitrite reductase [NAD(P)H] large subunit: H9401_2038. Alternatively: Ammonia + 3 NADP+ + 2 H2O <=> Nitrite + 3 NADPH + 3 H+ (R00789, EC 1.7.1.4). Catalysed by nitrite reductase [NAD(P)H] small subunit: H9401_2037; nitrite reductase [NAD(P)H] large subunit: H9401_2038.

Ectoine biosynthesis, aspartate => ectoine (module M00033, partly present)
1. L-Aspartate <=> 4-Phospho-L-aspartate. ATP + L-Aspartate <=> ADP + 4-Phospho-L-aspartate (R00480, EC 2.7.2.4). Catalysed by aspartate kinase: H9401_1710, H9401_3750.
2. 4-Phospho-L-aspartate <=> L-Aspartate 4-semialdehyde. L-Aspartate 4-semialdehyde + Orthophosphate + NADP+ <=> 4-Phospho-L-aspartate + NADPH + H+ (R02291, EC 1.2.1.11). Catalysed by aspartate-semialdehyde dehydrogenase: H9401_2314, H9401_3751.
3. L-Aspartate 4-semialdehyde <=> L-2,4-Diaminobutanoate. L-Glutamate + L-Aspartate 4-semialdehyde <=> 2-Oxoglutarate + L-2,4-Diaminobutanoate (R06977, EC 2.6.1.76). Catalysed by diaminobutyrate-2-oxoglutarate transaminase: H9401_3150.
4. L-2,4-Diaminobutanoate <=> N(gamma)-Acetyldiaminobutyrate. Reaction R06978. No gene is listed for this step.
5. N(gamma)-Acetyldiaminobutyrate <=> Ectoine. Reaction R06979. No gene is listed for this step.

Further reactions
- Acetyl-CoA <=> Malonyl-CoA. ATP + Acetyl-CoA + HCO3- <=> ADP + Orthophosphate + Malonyl-CoA (R00742, EC 6.4.1.2). Catalysed by acetyl-CoA carboxylase, biotin carboxylase subunit: H9401_2424, H9401_4202; acetyl-CoA carboxylase carboxyl transferase subunit alpha: H9401_4623; acetyl-CoA carboxylase carboxyl transferase subunit beta: H9401_4624; acetyl-CoA carboxylase biotin carboxyl carrier protein: H9401_2425, H9401_4203.
- Propenoyl-CoA <=> Propanoyl-CoA. Propanoyl-CoA + NADP+ <=> Propenoyl-CoA + NADPH + H+ (R00919, EC 1.3.1.-). Catalysed by acrylyl-CoA reductase (NADPH): H9401_0749.
- (S)-Methylmalonyl-CoA <=> (R)-Methylmalonyl-CoA. (R)-Methylmalonyl-CoA <=> (S)-Methylmalonyl-CoA (R02765, EC 5.1.99.1). Catalysed by methylmalonyl-CoA/ethylmalonyl-CoA epimerase: H9401_1808.
- Crotonoyl-CoA <=> (S)-3-Hydroxybutanoyl-CoA. (S)-3-Hydroxybutanoyl-CoA <=> Crotonoyl-CoA + H2O (R03026, EC 4.2.1.17). Catalysed by enoyl-CoA hydratase: H9401_4544.
- (S)-3-Hydroxybutanoyl-CoA <=> Acetoacetyl-CoA. (S)-3-Hydroxybutanoyl-CoA + NAD+ <=> Acetoacetyl-CoA + NADH + H+ (R01975, EC 1.1.1.35). Catalysed by 3-hydroxyacyl-CoA dehydrogenase: H9401_5008.
- Acetoacetyl-CoA <=> Acetyl-CoA. 2 Acetyl-CoA <=> CoA + Acetoacetyl-CoA (R00238, EC 2.3.1.16, 2.3.1.9). Catalysed by acetyl-CoA C-acetyltransferase: H9401_3505, H9401_4041, H9401_5330; acetyl-CoA acyltransferase: H9401_5007.
- Catechol <=> 2-Hydroxymuconate semialdehyde. Catechol + Oxygen <=> 2-Hydroxymuconate semialdehyde (R00816, EC 1.13.11.2). Catalysed by catechol 2,3-dioxygenase: H9401_3410, H9401_4376, H9401_4377.
- 2-Hydroxymuconate <=> gamma-Oxalocrotonate (R03966, EC 5.3.2.6). Catalysed by 4-oxalocrotonate tautomerase: H9401_5367.
- Acetaldehyde <=> Acetyl-CoA. Acetaldehyde + CoA + NAD+ <=> Acetyl-CoA + NADH + H+ (R00228, EC 1.2.1.10). Catalysed by acetaldehyde dehydrogenase / alcohol dehydrogenase: H9401_4388.
- 4-Methylcatechol <=> 2-Hydroxy-5-methyl-cis,cis-muconic semialdehyde. 4-Methylcatechol + Oxygen <=> 2-Hydroxy-5-methyl-cis,cis-muconic semialdehyde (R05295, EC 1.13.11.2). Catalysed by catechol 2,3-dioxygenase: H9401_3410, H9401_4376, H9401_4377.
- 2-Hydroxy-5-methyl-cis,cis-muconate <=> 2-Oxo-5-methyl-cis-muconate (R05389, EC 5.3.2.6). Catalysed by 4-oxalocrotonate tautomerase: H9401_5367.
- Acetoacetyl-CoA <=> (R)-3-Hydroxybutanoyl-CoA. (R)-3-Hydroxybutanoyl-CoA + NADP+ <=> Acetoacetyl-CoA + NADPH + H+ (R01977, EC 1.1.1.36). Catalysed by acetoacetyl-CoA reductase: H9401_1244.
- (R)-3-Hydroxybutanoyl-CoA <=> Crotonoyl-CoA. (R)-3-Hydroxybutanoyl-CoA <=> Crotonoyl-CoA + H2O (R03027, EC 4.2.1.55). Catalysed by 3-hydroxybutyryl-CoA dehydratase: H9401_1240, H9401_1827.
- (2S)-Ethylmalonyl-CoA <=> (2R)-Ethylmalonyl-CoA (R09979, EC 5.1.99.1). Catalysed by methylmalonyl-CoA/ethylmalonyl-CoA epimerase: H9401_1808.
- Oxaloacetate + Acetyl-CoA <=> Citrate. Citrate + CoA <=> Acetyl-CoA + H2O + Oxaloacetate (R00351, EC 2.3.3.1, 2.3.3.5). Catalysed by citrate synthase: H9401_2228, H9401_4617.
- Isocitrate <=> Oxalosuccinate. Isocitrate + NADP+ <=> Oxalosuccinate + NADPH + H+ (R01899, EC 1.1.1.42). Catalysed by isocitrate dehydrogenase: H9401_4616.
- Oxalosuccinate <=> 2-Oxoglutarate. Oxalosuccinate <=> 2-Oxoglutarate + CO2 (R00268, EC 1.1.1.42). Catalysed by isocitrate dehydrogenase: H9401_4616.
- 2-Oxoglutarate <=> L-Glutamate. L-Glutamate + NADP+ + H2O <=> 2-Oxoglutarate + Ammonia + NADPH + H+ (R00248, EC 1.4.1.13). Catalysed by glutamate synthase (NADPH) large chain: H9401_0503.
- 5-Aminopentanoate <=> 5-Oxopentanoate. 5-Aminopentanoate + 2-Oxoglutarate <=> 5-Oxopentanoate + L-Glutamate (R02274, EC 2.6.1.48). Catalysed by 4-aminobutyrate aminotransferase / (S)-3-amino-2-methylpropionate transaminase / 5-aminovalerate transaminase: H9401_0301.
- 5-Oxopentanoate <=> Glutarate. 5-Oxopentanoate + NAD+ + H2O <=> Glutarate + NADH + H+ (R02401, EC 1.2.1.20). Catalysed by succinate-semialdehyde dehydrogenase / glutarate-semialdehyde dehydrogenase: H9401_0303.
- L-Lysine <=> D-Lysine (R00460, EC 5.1.1.10). Catalysed by amino-acid racemase: H9401_2108, H9401_4783.
- Glycine <=> L-Serine. 5,10-Methylenetetrahydrofolate + Glycine + H2O <=> Tetrahydrofolate + L-Serine (R00945, EC 2.1.2.1). Catalysed by glycine hydroxymethyltransferase: H9401_5302.
- Hydroxypyruvate <=> D-Glycerate. D-Glycerate + NAD+ <=> Hydroxypyruvate + NADH + H+ (R01388, EC 1.1.1.81). Catalysed by glyoxylate/hydroxypyruvate/2-ketogluconate reductase: H9401_4902.
- D-Glycerate <=> 2-Phospho-D-glycerate. D-Glycerate + ATP <=> 2-Phospho-D-glycerate + ADP (R08572, EC 2.7.1.165). Catalysed by glycerate 2-kinase: H9401_0146, H9401_2095.
- 2-Phospho-D-glycerate <=> Phosphoenolpyruvate. 2-Phospho-D-glycerate <=> Phosphoenolpyruvate + H2O (R00658, EC 4.2.1.11). Catalysed by enolase 1/2/3: H9401_5115.
- (3S)-3-Hydroxyadipyl-CoA <=> 3-Oxoadipyl-CoA. (3S)-3-Hydroxyadipyl-CoA + NAD+ <=> 3-Oxoadipyl-CoA + NADH + H+ (R06941, EC 1.1.1.157). Catalysed by 3-hydroxybutyryl-CoA dehydrogenase: H9401_5329.
- 3-Oxoadipyl-CoA <=> Succinyl-CoA. Succinyl-CoA + Acetyl-CoA <=> CoA + 3-Oxoadipyl-CoA (R00829, EC 2.3.1.16). Catalysed by acetyl-CoA acyltransferase: H9401_5007.
- Acetate <=> Acetyl-CoA. ATP + Acetate + CoA <=> AMP + Diphosphate + Acetyl-CoA (R00235, EC 6.2.1.1). Catalysed by acetyl-CoA synthetase: H9401_2429, H9401_4672, H9401_4691.
- Formate + Tetrahydrofolate <=> 10-Formyltetrahydrofolate. Tetrahydrofolate + Formate + ATP <=> ADP + Orthophosphate + 10-Formyltetrahydrofolate (R00943, EC 6.3.4.3). Catalysed by formate--tetrahydrofolate ligase: H9401_2000.
- 10-Formyltetrahydrofolate <=> 5,10-Methenyltetrahydrofolate. 5,10-Methenyltetrahydrofolate + H2O <=> 10-Formyltetrahydrofolate + H+ (R01655, EC 3.5.4.9). Catalysed by methylenetetrahydrofolate dehydrogenase (NADP+) / methenyltetrahydrofolate cyclohydrolase: H9401_4199.
- 5,10-Methenyltetrahydrofolate <=> 5,10-Methylenetetrahydrofolate. 5,10-Methylenetetrahydrofolate + NADP+ <=> 5,10-Methenyltetrahydrofolate + NADPH (R01220, EC 1.5.1.5). Catalysed by methylenetetrahydrofolate dehydrogenase (NADP+) / methenyltetrahydrofolate cyclohydrolase: H9401_4199.
- 5,10-Methylenetetrahydrofolate <=> 5-Methyltetrahydrofolate. 5-Methyltetrahydrofolate + NAD+ <=> 5,10-Methylenetetrahydrofolate + NADH + H+ (R07168, EC 1.5.1.54). Catalysed by methionine synthase / methylenetetrahydrofolate reductase (NADH): H9401_4272.
- (2R)-3-Sulfolactate <=> 3-Sulfopyruvate. (2R)-3-Sulfolactate + NAD+ <=> 3-Sulfopyruvate + NADH + H+ (R07136, EC 1.1.1.37). Catalysed by malate dehydrogenase: H9401_4615.
- 2-Dehydro-3-deoxy-D-gluconate <=> 2-Dehydro-3-deoxy-6-phospho-D-gluconate. ATP + 2-Dehydro-3-deoxy-D-gluconate <=> ADP + 2-Dehydro-3-deoxy-6-phospho-D-gluconate (R01541, EC 2.7.1.45). Catalysed by 2-dehydro-3-deoxygluconokinase: H9401_4868.
- 3-Oxopropanoate <=> Acetyl-CoA. 3-Oxopropanoate + CoA + NAD+ <=> Acetyl-CoA + CO2 + NADH + H+ (R00705, EC 1.2.1.18, 1.2.1.27). Catalysed by malonate-semialdehyde dehydrogenase (acetylating) / methylmalonate-semialdehyde dehydrogenase: H9401_2234, H9401_2388.
- 3-Oxopropanoate <=> Acetyl-CoA. 3-Oxopropanoate + CoA + NADP+ <=> Acetyl-CoA + CO2 + NADPH + H+ (R00706, EC 1.2.1.18). Catalysed by malonate-semialdehyde dehydrogenase (acetylating) / methylmalonate-semialdehyde dehydrogenase: H9401_2234, H9401_2388.
- D-Fructose 6-phosphate <=> D-Fructose 1,6-bisphosphate. ATP + D-Fructose 6-phosphate <=> ADP + D-Fructose 1,6-bisphosphate (R00756, EC 2.7.1.11). Catalysed by 6-phosphofructokinase 1: H9401_4622.
- Oxaloacetate <=> Phosphoenolpyruvate. ATP + Oxaloacetate <=> ADP + Phosphoenolpyruvate + CO2 (R00341, EC 4.1.1.49). Catalysed by phosphoenolpyruvate carboxykinase (ATP): H9401_4796.
- Nitrate <=> Nitrite. Nitrate + Hydroquinone <=> Nitrite + Quinone + H2O (R09497, EC 1.7.5.1). Catalysed by nitrate reductase / nitrite oxidoreductase, alpha subunit: H9401_2018; nitrate reductase / nitrite oxidoreductase, beta subunit: H9401_2019; nitrate reductase gamma subunit: H9401_2021.
- Acetaldehyde <=> Acetate. Acetaldehyde + NAD+ + H2O <=> Acetate + NADH + H+ (R00710, EC 1.2.1.3). Catalysed by aldehyde dehydrogenase (NAD+): H9401_1211, H9401_2700, H9401_3432.
- Glycolate <=> Glyoxylate. Glycolate + NADP+ <=> Glyoxylate + NADPH + H+ (R00465, EC 1.1.1.79). Catalysed by glyoxylate/hydroxypyruvate/2-ketogluconate reductase: H9401_4902.
- Glycolate <=> Glyoxylate. Glycolate + Oxygen <=> Glyoxylate + Hydrogen peroxide (R00475, EC 1.1.3.15). Catalysed by glycolate dehydrogenase FAD-linked subunit: H9401_1224; glycolate dehydrogenase iron-sulfur subunit: H9401_1223.
- Glycolate <=> Glyoxylate. Glycolate + Acceptor <=> Glyoxylate + Reduced acceptor (R00476, EC 1.1.99.14). Catalysed by glycolate dehydrogenase FAD-linked subunit: H9401_1224; glycolate dehydrogenase iron-sulfur subunit: H9401_1223.
- Succinate <=> Succinyl-CoA. Succinyl-CoA + Acetate <=> Acetyl-CoA + Succinate (R10343, EC 2.8.3.18). Catalysed by succinyl-CoA:acetate CoA-transferase: H9401_1760.
- (S)-Malate <=> Glyoxylate. (S)-Malate + CoA <=> Acetyl-CoA + H2O + Glyoxylate (R00472, EC 2.3.3.9). Catalysed by malate synthase: H9401_1067.
- Pyruvate <=> Phosphoenolpyruvate. ATP + Pyruvate <=> ADP + Phosphoenolpyruvate (R00200, EC 2.7.1.40). Catalysed by pyruvate kinase: H9401_3220, H9401_4621.
- Phosphonoacetaldehyde <=> Acetaldehyde. Phosphonoacetaldehyde + H2O <=> Acetaldehyde + Orthophosphate (R00747, EC 3.11.1.1). Catalysed by phosphonoacetaldehyde hydrolase: H9401_1254.
- Pyruvate <=> Acetyl-CoA. Pyruvate + CoA + NAD+ <=> Acetyl-CoA + CO2 + NADH + H+ (R00209, EC 1.2.1.104). Catalysed by pyruvate dehydrogenase E1 component subunit alpha: H9401_3989; pyruvate dehydrogenase E1 component subunit beta: H9401_3988; dihydrolipoyl dehydrogenase: H9401_2643, H9401_3986, H9401_4181; pyruvate dehydrogenase E2 component (dihydrolipoyllysine-residue acetyltransferase): H9401_2645, H9401_3987.
- Pyruvate <=> Acetyl-CoA. Acetyl-CoA + Formate <=> CoA + Pyruvate (R00212, EC 2.3.1.54). Catalysed by formate C-acetyltransferase: H9401_0482.
